Tyrosine metabolism in Nostoc sp. (strain ATCC 29411 / PCC 7524)
Subsystem of Path2Models BMID000000142643, a genome-scale metabolic model of Nostoc sp. (strain ATCC 29411 / PCC 7524). It holds 9 reactions and 9 genes.
The model assigns no subsystems; reactions are grouped by the KEGG pathway of their KEGG reaction, so a group may be only a fragment of its pathway. Arrows are two-way because the pipeline did not curate directions.

reaction | equation | compartment | EC | gene rule | PMID
MNXR120_i: 4-Hydroxyphenylpyruvate:oxygen oxidoreductase (hydroxylating,decarboxylating) | CO(2) + homogentisate ⇌ 3-(4-hydroxyphenyl)pyruvate + dioxygen | intracellular | 1.13.11.27 | Nos7524_2620 | -
MNXR32524_i: L-tyrosine:2-oxoglutarate aminotransferase | 2-oxoglutarate + L-tyrosine zwitterion ⇌ 3-(4-hydroxyphenyl)pyruvate + L-glutamate | intracellular | 2.6.1.1, 2.6.1.5, 2.6.1.57, 2.6.1.9 | Nos7524_4807 or Nos7524_2289 or Nos7524_5477 | -
MNXR14134_i: L-Tyrosine:oxygen oxidoreductase (deaminating) | H(+) + H2O + dioxygen + L-tyrosine zwitterion ⇌ H(+) + NH4(+) + 3-(4-hydroxyphenyl)pyruvate + hydrogen peroxide | intracellular | 1.4.3.2 | Nos7524_2289 or Nos7524_4807 or Nos7524_5477 | -
MNXR18726_i: L-tyrosine:pyruvate aminotransferase | pyruvate + L-tyrosine zwitterion ⇌ 3-(4-hydroxyphenyl)pyruvate + L-alanine zwitterion | intracellular | 2.6.1.58 | Nos7524_2289 or Nos7524_4807 or Nos7524_5477 | -
MNXR5174_i: Tyramine:oxygen oxidoreductase(deaminating)(flavin-containing) | H2O + dioxygen + tyramine ⇌ NH4(+) + hydrogen peroxide + (4-hydroxyphenyl)acetaldehyde | intracellular | 1.4.3.21, 1.4.3.22, 1.4.3.4, 1.4.3.6, 1.4.9.2 | Nos7524_4552 | -
MNXR222_i: 4-(2-Aminoethyl)-1,2-benzenediol:oxygen oxidoreductase(deaminating)(flavin-containing) | H2O + dopamine + dioxygen ⇌ 3,4-dihydroxyphenylacetaldehyde + NH4(+) + hydrogen peroxide | intracellular | 1.4.3.21, 1.4.3.4, 1.4.3.6, 1.4.9.2 | Nos7524_4552 | -
MNXR4910_i: Succinate-semialdehyde:NADP+ oxidoreductase | 2 H(+) + succinate(2-) + NADPH ⇌ 4-oxobutanoate + H2O + NADP(+) | intracellular | 1.2.1.16, 1.2.1.79 | Nos7524_3134 | -
MNXR4909_i: Succinate-semialdehyde:NAD+ oxidoreductase | 2 H(+) + NADH(2-) + succinate(2-) ⇌ 4-oxobutanoate + H2O + NAD(+) | intracellular | 1.2.1.16, 1.2.1.24 | Nos7524_3134 | -
MNXR111_i: 3,4-dihydroxyphenylethyleneglycol:NAD+ oxidoreductase | 3,4-dihydroxyphenylethyleneglycol + NAD(+) ⇌ H(+) + NADH(2-) + 3,4-dihydroxymandelaldehyde | intracellular | 1.1.1.1 | Nos7524_0363 or Nos7524_3130 or Nos7524_5303 | -